AGORA2 Klebsiella pneumoniae PR04: Citric acid cycle
Organism: Klebsiella pneumoniae PR04
26 reactions and 41 genes.
Reactions are grouped by the subsystem they have in other AGORA2 strains.

1. aconitase (half-reaction A, Citrate hydro-lyase) (ACONTa), EC 4.2.1.3
   Citrate <=> cis-Aconitate + H2O  (cytoplasm)
   Genes: G421_RS05765 or (G421_RS10540 and unknown gene)

2. aconitase (half-reaction B, Isocitrate hydro-lyase) (ACONTb), EC 4.2.1.3
   cis-Aconitate + H2O <=> Isocitrate  (cytoplasm)
   Genes: G421_RS05765 or (unknown gene and G421_RS10540)

3. isocitrate dehydrogenase NAD irreversible (ICDHxi)
   Isocitrate + NAD+ => 2-Oxoglutarate + CO2 + NADH  (cytoplasm)

4. isocitrate dehydrogenase (NADP) (ICDHyr), EC 1.1.1.42
   Isocitrate + NADP+ <=> 2-Oxoglutarate + CO2 + NADPH  (cytoplasm)

5. 2-oxoglutarate dehydrogenase (r0163c), EC 1.2.4.2
   2-Oxoglutarate + H+ + Thiamine diphosphate => 3-Carboxy-1-hydroxypropyl-ThPP + CO2  (cytoplasm)
   Genes: 1279040.3.2866_12.peg or 1279040.3.2867_11.peg

6. 3-Carboxy-1-hydroxypropyl-ThPP:lipoamide (3CARLPDH), EC 1.2.4.2
   3-Carboxy-1-hydroxypropyl-ThPP + lipoamide <=> S-Succinyldihydrolipoamide + Thiamine diphosphate  (cytoplasm)
   Genes: 1279040.3.2866_12.peg or 1279040.3.2867_11.peg

7. Isocitrate lyase (ICL), EC 4.1.3.1
   Isocitrate => glyoxylate + Succinate  (cytoplasm)
   Genes: 1279040.3.1626_41.peg

8. succinate dehydrogenase (SUCD1i)
   FAD + Succinate => FADH2 + Fumarate  (cytoplasm)

9. fumarate reductase (FRD2), EC 1.3.99.1
   Fumarate + Menaquinol 8 => Menaquinone 8 + Succinate  (cytoplasm)
   Genes: 1279040.3.2181_26.peg or 1279040.3.2182_24.peg or 1279040.3.2183_23.peg or 1279040.3.2184_22.peg

10. Malate dehydrogenase (menaquinone 8 as acceptor) (MDH3), EC 1.1.5.4
   L-malate + Menaquinone 8 => Menaquinol 8 + Oxaloacetate  (cytoplasm)
   Genes: 1279040.3.1424_40.peg or 1279040.3.5061_40.peg

11. Malate Dehydrogenase (MDH), EC 1.1.1.299, 1.1.1.37
   L-malate + NAD+ <=> H+ + NADH + Oxaloacetate  (cytoplasm)
   Genes: 1279040.3.3202_38.peg or 1279040.3.673_38.peg

12. ITP oxaloacetate carboxy lyase adding ITP phosphoenolpyruvate forming, irreversible (OAACLi)
   ITP(3-) + Oxaloacetate => CO2 + IDP(3-) + Phosphoenolpyruvate  (cytoplasm)
   Genes: WP_004188117.1 or G421_RS09700

13. Oxaloacetate synthase, reversible (OAASr), EC 2.3.3.1, 2.3.3.3, 4.1.3.7
   Citrate + CoA + H+ <=> Acetyl-CoA + H2O + Oxaloacetate  (cytoplasm)
   Genes: 1279040.3.1603.peg or 1279040.3.2873.peg

14. phosphoenolpyruvate carboxykinase (PPCK), EC 4.1.1.49
   ATP + Oxaloacetate => ADP + CO2 + Phosphoenolpyruvate  (cytoplasm)
   Genes: 1279040.3.4275_20.peg or 1279040.3.879_20.peg

15. succinate dehydrogenase (irreversible) (menaquinone8) (SUCDimq)
   Menaquinone 8 + Succinate => Fumarate + Menaquinol 8  (cytoplasm)
   Genes: 1279040.3.2871_33.peg or 1279040.3.2872_29.peg

16. fumarate reductase (FRD3), EC 1.3.99.1
   2-Demethylmenaquinol 8 + Fumarate => 2-Demethylmenaquinone 8 + Succinate  (cytoplasm)
   Genes: 1279040.3.2181_26.peg or 1279040.3.2182_24.peg or 1279040.3.2183_23.peg or 1279040.3.2184_22.peg

17. succinate dehydrogenase (irreversible) (SUCDi), EC 1.3.5.2
   Ubiquinone-8 + Succinate => Fumarate + Ubiquinol-8  (cytoplasm)
   Genes: 1279040.3.2871_33.peg or 1279040.3.2872_29.peg

18. fumarate reductase (FRD7), EC 1.3.99.1
   Fumarate + Ubiquinol-8 => Ubiquinone-8 + Succinate  (cytoplasm)

19. succinyl-CoA synthetase (ADP-forming) (SUCOAS), EC 6.2.1.5
   ATP + CoA + Succinate <=> ADP + phosphate + Succinyl-CoA  (cytoplasm)
   Genes: 1279040.3.2864_20.peg or 1279040.3.2865_21.peg

20. succinyl-CoA:enzyme N6-(dihydrolipoyl)lysine S-succinyltransferase, irreversible (r0556ci)
   dihydrolipoamide + Succinyl-CoA => S-Succinyldihydrolipoamide + CoA  (cytoplasm)
   Genes: 1279040.3.2866_12.peg or 1279040.3.2867_11.peg

21. Fumarase (FUM), EC 4.2.1.2
   Fumarate + H2O <=> L-malate  (cytoplasm)
   Genes: 1279040.3.5118_36.peg or 1279040.3.5119_37.peg or 1279040.3.5120_34.peg

22. (S)-Malate:FAD oxidoreductase, irreversible (MALFADOi)
   FAD + L-malate => FADH2 + Oxaloacetate  (cytoplasm)
   Genes: G421_RS07250 or WP_002912994.1

23. Malate dehydrogenase (ubiquinone 8 as acceptor) (MDH2), EC 1.1.5.4
   L-malate + Ubiquinone-8 => Oxaloacetate + Ubiquinol-8  (cytoplasm)
   Genes: 1279040.3.1424_40.peg or 1279040.3.5061_40.peg

24. malic enzyme (NAD) (ME1), EC 1.1.1.38
   L-malate + NAD+ => CO2 + NADH + Pyruvate  (cytoplasm)
   Genes: G421_RS22880 or WP_002906125.1

25. Citrate Lyase (CITL), EC 4.1.3.6
   Citrate => Acetate + Oxaloacetate  (cytoplasm)
   Genes: G421_RS05270 or WP_004222627.1 or G421_RS05275 or G421_RS05265

26. succinate dehyrdogenase (SUCD4), EC 1.3.99.1
   FADH2 + Ubiquinone-8 <=> FAD + Ubiquinol-8  (cytoplasm)
   Genes: ((G421_RS14650 or G421_RS11095 or WP_004179067.1) and (G421_RS11090 or G421_RS14645)) or G421_RS14660 or G421_RS14655